iFS670 (fjsaitua/RY-dFBA): Arabinose Metabolism
Organism: Komagataella phaffii GS115
3 reactions and 4 genes.

1. D-arabinose 1-dehydrogenase NAD-dependent (ARAB1D2), EC 1.1.1.117
   Nicotinamide adenine dinucleotide + D-Arabinose -> H+ + Nicotinamide adenine dinucleotide - reduced + D-Arabinono-1,4-lactone  (cytoplasm)
   Genes: PAS_chr2-1_0775

2. D-arabinono-1,4-lactone oxidase (ARAB14LO), EC 1.1.3.37
   O2 + D-Arabinono-1,4-lactone <-> Hydrogen peroxide + D-erythro-Ascorbate  (cytoplasm)
   Genes: PAS_chr2-1_0197

3. arabinose reductase (ARABR), EC 1.1.1.2, 1.1.1.21
   H+ + Nicotinamide adenine dinucleotide phosphate - reduced + L-Arabinose -> Nicotinamide adenine dinucleotide phosphate + L-Arabinitol  (cytoplasm)
   Genes: PAS_chr2-1_0573 or PAS_chr3_0744